Folate Metabolism in Streptococcus pyogenes
Subsystem of iJL480 (Fxe/biomodels), a genome-scale metabolic model of Streptococcus pyogenes. It holds 8 reactions and 7 genes.
The model file names no subsystems; reactions are grouped by the subsystem or pathway that their identifiers have in BiGG, VMH, KEGG or MetaCyc, so a group may be only a fragment of its pathway.

- 7,8-Dihydrofolate + NADP+ <=> Folate + NADPH in the cytosol. dihydrofolate reductase (EC 1.5.1.3), encoded by Spy49_0697.
- ATP + Formate + 5,6,7,8-Tetrahydrofolate => 10-Formyltetrahydrofolate + ADP + Phosphate in the cytosol. formate-tetrahydrofolate ligase (EC 6.3.4.3), encoded by (Spy49_0959c) or (Spy49_1727).
- 5,10-Methylenetetrahydrofolate + NADP+ <=> 5,10-Methenyltetrahydrofolate + NADPH in the cytosol. methylenetetrahydrofolate dehydrogenase (NADP) (EC 1.5.1.5), encoded by Spy49_1158c.
- H2O + 5,10-Methenyltetrahydrofolate => 10-Formyltetrahydrofolate + H+ in the cytosol. methenyltetrahydrofolate cyclohydrolase (EC 3.5.4.9), encoded by Spy49_1158c.
- ATP + L-Glutamate + 5,6,7,8-Tetrahydrofolate <=> ADP + H+ + Phosphate + Tetrahydrofolyl-[Glu](2) in the cytosol. Tetrahydrofolate:L-glutamate gamma-ligase (ADP-forming) (EC 6.3.2.17), encoded by (Spy49_0851) or (Spy49_0638c).
- Glycolaldehyde + H2O + NAD+ => Glycolate + 2 H+ + NADH in the cytosol. Glycolaldehyde dehydrogenase (EC 1.2.1.21), encoded by unknown gene.
- 2-Amino-4-hydroxy-6-(erythro-1,2,3-trihydroxypropyl)dihydropteridine triphosphate + 2 H2O => 2-Amino-4-hydroxy-6-(D-erythro-1,2,3-trihydroxypropyl)-7,8-dihydropteridine + H+ + Phosphate + Diphosphate in the cytosol. alkaline phosphatase, encoded by unknown gene.
- 2-Amino-4-hydroxy-6-hydroxymethyl-7,8-dihydropteridine + ATP => 2-Amino-4-hydroxy-6-hydroxymethyl-7,8-dihydropteridine diphosphate + AMP + H+ in the cytosol. 2-amino-4-hydroxy-6-hydroxymethyldihydropteridine diphosphokinase (EC 2.7.6.3), encoded by Spy49_0855.

Genes: Spy49_0697, Spy49_0959c, Spy49_1727, Spy49_1158c, Spy49_0851, Spy49_0638c, Spy49_0855